Cardiolipin Biosynthesis CL(8:0/i-13:0/21:0/24:0) (SMP0432704)

Organism: Mus musculus
Category: Metabolite Pathway / Metabolic

Summary:
Cardiolipin (CL) is an important component of the inner mitochondrial membrane where it constitutes about 20% of the total lipid composition. It is essential for the optimal function of numerous enzymes that are involved in mitochondrial energy metabolism (Wikipedia). Cardiolipin biosynthesis occurs mainly in the mitochondria, but there also exists an alternative synthesis route for CDP-diacylglycerol that takes place in the endoplasmic reticulum. This second route may supplement this pathway. All membrane-localized enzymes are coloured dark green in the image. First, dihydroxyacetone phosphate (or glycerone phosphate) from glycolysis is used by the cytosolic enzyme glycerol-3-phosphate dehydrogenase [NAD(+)] to synthesize sn-glycerol 3-phosphate. Second, the mitochondrial outer membrane enzyme glycerol-3-phosphate acyltransferase esterifies an acyl-group to the sn-1 position of sn-glycerol 3-phosphate to form 1-acyl-sn-glycerol 3-phosphate (lysophosphatidic acid or LPA). Third, the enzyme 1-acyl-sn-glycerol-3-phosphate acyltransferase converts LPA into phosphatidic acid (PA or 1,2-diacyl-sn-glycerol 3-phosphate) by esterifying an acyl-group to the sn-2 position of the glycerol backbone. PA is then transferred to the inner mitochondrial membrane to continue cardiolipin synthesis. Fourth, magnesium-dependent phosphatidate cytidylyltransferase catalyzes the conversion of PA into CDP-diacylglycerol. Fifth, CDP-diacylglycerol--glycerol-3-phosphate 3-phosphatidyltransferase synthesizes phosphatidylglycerophosphate (PGP). Sixth, phosphatidylglycerophosphatase and protein-tyrosine phosphatase dephosphorylates PGP to form phosphatidylglycerol (PG). Last, cardiolipin synthase catalyzes the synthesis of cardiolipin by transferring a phosphatidyl group from a second CDP-diacylglycerol to PG. It requires a divalent metal cation cofactor.

References:
PMID 3027100, PMID 3755721, PMID 3015943, PMID 1721057, PMID 16682971, PMID 16141072